A KEGG organism pathway
Organism: Bacillus subtilis BSn5 (Prokaryotes > Bacteria > Bacilli > Bacillus)
Genes are placed on KEGG's reference pathway by orthology. The organism may not use every step.
Only part of this genome's gene assignments is listed here.

Genes:
- BSn5_05425: 6-phosphofructokinase [K00850; EC 2.7.1.11]
- BSn5_20460: polynucleotide phosphorylase/polyadenylase [K00962; EC 2.7.7.8]
- eno (BSn5_07880): enolase [K01689; EC 4.2.1.11]
- rho (BSn5_09490): transcription termination factor Rho [K03628]
- BSn5_00940: putative ATP-dependent nucleic acid helicase [K03654; EC 5.6.2.4]
- BSn5_02000: ATP-dependent DNA helicase [K03654; EC 5.6.2.4]
- hfq (BSn5_20795): host factor-I protein [K03666]
- dnaK (BSn5_03295): molecular chaperone DnaK [K04043]
- groEL (BSn5_14550): chaperonin GroEL [K04077; EC 5.6.1.7]
- BSn5_10580: ATP-dependent RNA helicase [K05592; EC 5.6.2.7]
- ATP-dependent (BSn5_13920): cold shock [K05592; EC 5.6.2.7]
- BSn5_07725: ribonuclease R [K12573; EC 3.1.13.1]

This pathway is RNA degradation - Bacillus subtilis BSn5.
KEGG pathway bsn03018
Class: Genetic Information Processing > Folding, sorting and degradation

The correct processing, quality control and turnover of cellular RNA molecules are critical to many aspects in the expression of genetic information. In eukaryotes, two major pathways of mRNA decay exist and both pathways are initiated by poly(A) shortening of the mRNA. In the 5' to 3' pathway, this is followed by decapping which then permits the 5' to 3' exonucleolytic degradation of transcripts. In the 3' to 5' pathway, the exosome, a large multisubunit complex, plays a key role. The exosome exists in archaeal cells, too. In bacteria, endoribonuclease E, a key enzyme involved in RNA decay and processing, organizes a protein complex called degradosome. RNase E or R interacts with the phosphate-dependent exoribonuclease polynucleotide phosphorylase, DEAD-box helicases, and additional factors in the RNA-degrading complex.
